gapfilled_cpd00002_c0 (C-CoMP-STC/GEM-mit1002), a genome-scale metabolic model of an organism or community that the file does not name: subsystems with one or two reactions
The model file names no subsystems; reactions are grouped by the subsystem or pathway that their identifiers have in BiGG, VMH, KEGG or MetaCyc, so a group may be only a fragment of its pathway.

Biosynthesis of siderophore group nonribosomal peptides
- H2O + Isochorismate => Pyruvate + 2,3-Dihydroxy-2,3-dihydrobenzoate in the cytosol. Isochorismate pyruvate-hydrolase (EC 3.3.2.1), encoded by 2469 or 2468.

glycerol-3-phosphate to cytochrome bo oxidase electron transfer
- Glycerol-3-phosphate + Ubiquinone-8 => Glycerone-phosphate + Ubiquinol-8 in the cytosol. sn-glycerol 3-phosphate:ubiquinone-8 oxidoreductase (EC 1.1.5.3, 1.1.99.5), encoded by 193.
- Glycerol-3-phosphate + 2-Demethylmenaquinone 8 => Glycerone-phosphate + 2-Demethylmenaquinol 8 in the cytosol. anaerobic glycerol-3-phosphate dehydrogenase (EC 1.1.5.3, 1.1.99.5), encoded by 193.

superpathway of (Kdo)2-lipid A biosynthesis
- D-Arabinose5-phosphate <=> D-Ribulose5-phosphate in the cytosol. D-arabinose-5-phosphate aldose-ketose-isomerase (EC 5.3.1.13), encoded by 812.

(aminomethyl)phosphonate degradation
- H2O + PPi => 2 Phosphate + H+ in the cytosol. diphosphate phosphohydrolase (EC 3.6.1.1), encoded by 163.

Taurine and hypotaurine metabolism
- ATP + Acetate <=> ADP + Acetylphosphate in the cytosol. ATP:acetate phosphotransferase (EC 2.7.2.1, 2.7.2.15), encoded by 1420.
- Phosphate + Acetyl-CoA <=> CoA + Acetylphosphate in the cytosol. acetyl-CoA:phosphate acetyltransferase (EC 2.3.1.8), encoded by 1421.

2-deoxy-D-glucose 6-phosphate degradation
- NAD + 2-Deoxy-D-gluconate <=> NADH + H+ + 3-Dehydro-2-deoxy-D-gluconate in the cytosol. 2-deoxy-D-gluconate 3-dehydrogenase (EC 1.1.1.125), encoded by 3196 or 2340.

sporopollenin precursors biosynthesis
- H2O + Lauroyl-CoA => CoA + H+ + ddca in the cytosol. lauroyl-CoA hydrolase (EC 3.1.2.2), encoded by 1938.

Cyanoamino acid metabolism
- L-Glutamate + L-3-Cyanoalanine <=> H2O + gamma-Glutamyl-beta-cyanoalanine in the cytosol. (5-Glutamyl)-peptide:amino-acid 5-glutamyltransferase (EC 2.3.2.2), encoded by 521 or 1529 or 2173 or 402.

L-lysine biosynthesis I
- Pyruvate + L-Aspartate4-semialdehyde => 2 H2O + H+ + Dihydrodipicolinate in the cytosol. L-Aspartate-4-semialdehyde hydro-lyase (adding pyruvate and cyclizing) (EC 4.2.1.52), encoded by 2122.

glycerol degradation I
- Glycerol [cytosol] <=> Glycerol [extracellular]. glycerol transport in/out via diffusion reversible, encoded by 3158.

superpathway of phospholipid biosynthesis I (bacteria)
- Glycerol-3-phosphate + strcoa => CoA + 1-octadecanoyl-sn-glycerol 3-phosphate in the cytosol. acyl-CoA:sn-glycerol-3-phosphate 1-O-acyltransferase (EC 2.3.1.15), encoded by 3918.

Aminobenzoate degradation
- H2O + Benzamide => NH3 + Benzoate in the cytosol. Acylamide aminohydrolase (EC 3.5.1.4), encoded by 3639.
- H2O + 4-Nitrophenyl phosphate => Phosphate + PNP in the cytosol. 4-Nitrophenyl phosphate phosphohydrolase (EC 3.1.3.1, 3.1.3.2, 3.1.3.41), encoded by 2338 or 2948 or 2731.

1,3-propanediol biosynthesis (engineered)
- D-Glucose [extracellular] + H+ [extracellular] <=> D-Glucose [cytosol] + H+ [cytosol]. D-glucose transport in via proton symport, encoded by 3049.

Carbon fixation pathways in prokaryotes
- NADPH + Acrylyl-CoA <=> NADP + Propionyl-CoA in the cytosol. propanoyl-CoA:NADP+ 2-oxidoreductase (EC 1.3.1.-, 1.3.1.84), encoded by 2424.
- Fumarate + FADH2 => FAD + Succinate + H+ in the cytosol. Succinate:(acceptor) oxidoreductase (EC 1.3.99.1), encoded by 1866 or 1865.

superoxide radicals degradation
- O2 + H2O2 => 2 H+ + 2 O2- in the cytosol. Superoxide:superoxide oxidoreductase (EC 1.15.1.1), encoded by 2966 or 1199.

Geraniol degradation
- ATP + H2CO3 + Geranoyl-CoA => ADP + Phosphate + H+ + Isohexenyl-glutaconyl-CoA in the cytosol. Geranoyl-CoA:carbon-dioxide ligase (ADP-forming) (EC 6.4.1.5), encoded by 753.
- 3-Hydroxy-3-(4-methylpent-3-en-1-yl)glutaryl-CoA <=> Acetate + 7-Methyl-3-oxo-6-octenoyl-CoA in the cytosol. 3-hydroxy-3-(4-methylpent-3-en-1-yl)glutaryl-CoA acetate-lyase (7-methyl-3-oxooct-6-enoyl-CoA-forming) (EC 4.1.3.26, 4.1.3.4), encoded by 1601.

Aminoacyl-tRNA biosynthesis
- ATP + L-Proline + tRNA(Pro) => PPi + AMP + 2 H+ + L-Prolyl-tRNA(Pro) in the cytosol. L-Proline:tRNA(Pro) ligase (AMP-forming) (EC 6.1.1.15), encoded by 2674.

rubber biosynthesis
- Isopentenyldiphosphate + Farnesyldiphosphate => PPi + H+ + trans,trans,cis-Geranylgeranyl diphosphate in the cytosol. Farnesyl diphosphate:Isopentenyl diphosphate farnesyl cistransferase (EC 2.5.1.-), encoded by 982.

glycerol degradation V
- Phosphoenolpyruvate + Glycerone <=> Pyruvate + Glycerone-phosphate in the cytosol. Phosphoenolpyruvate:glycerone phosphotransferase (EC 2.7.1.121), encoded by 803.

D-Glutamine and D-glutamate metabolism
- ATP + L-Alanine + UDP-MurNAc => ADP + Phosphate + H+ + UDP-N-acetylmuramoyl-L-alanine in the cytosol. UDP-N-acetylmuramate:L-alanine ligase (ADP-forming) (EC 6.3.2.8), encoded by 2921.
- ATP + D-Glutamate + UDP-N-acetylmuramoyl-L-alanine => ADP + Phosphate + H+ + UDP-N-acetylmuramoyl-L-alanyl-D-glutamate in the cytosol. UDP-N-acetylmuramoyl-L-alanine:D-glutamate ligase(ADP-forming) (EC 6.3.2.9), encoded by 2924.

formaldehyde oxidation II (glutathione-dependent)
- NADP + S-(Hydroxymethyl)glutathione <=> NADPH + H+ + S-Formylglutathione in the cytosol. S-(hydroxymethyl)glutathione:NADP+ oxidoreductase (EC 1.1.1.284), encoded by 2985.

heterolactic fermentation
- NAD + 6-Phospho-D-gluconate => NADH + CO2 + D-Ribulose5-phosphate in the cytosol. rxn11040 (EC 1.1.1.343, 1.1.1.44), encoded by 2314.

ATP biosynthesis
- ADP [cytosol] + Phosphate [cytosol] + 4 H+ [extracellular] <=> H2O [cytosol] + ATP [cytosol] + 3 H+ [cytosol]. F(1)-ATPase (EC 3.6.3.14, 7.1.2.2), encoded by 3996 or 3997 or 3998 or (3995 and 3992 and 3999 and 3993 and 3991 and 3994).

adenosylcobalamin biosynthesis II (aerobic)
- S-Adenosyl-L-methionine + UroporphyrinogenIII <=> S-Adenosyl-homocysteine + H+ + Precorrin 1 in the cytosol. S-adenosyl-L-methionine:uroporphyrinogen-III C-methyltransferase (EC 2.1.1.107), encoded by 645 or 682.
- S-Adenosyl-L-methionine + Precorrin 1 <=> S-Adenosyl-homocysteine + Precorrin 2 in the cytosol. S-adenosyl-L-methionine:precorrin-1 C-methyltransferase (EC 2.1.1.107), encoded by 645 or 682.

superpathway of methylglyoxal degradation
- D-Lactate + Ubiquinone-8 => Pyruvate + Ubiquinol-8 in the cytosol. D-lactate dehydrogenase (EC 1.1.-.-, 1.1.2.4, 1.1.5.-), encoded by 3222 or 1895 or 2582.

aerobic respiration I (cytochrome c)
- NADH + H+ + Ubiquinone-8 => NAD + Ubiquinol-8 in the cytosol. dihydronicotinamide adenine dinucleotide-coenzyme Q reductase (EC 1.6.5.2, 1.6.5.3, 1.6.5.9), encoded by 1625 or 3770 or 2250 or 3764.
- Succinate + Ubiquinone-8 <=> Fumarate + Ubiquinol-8 in the cytosol. fumarate reductase complex (i.e. FRD, involved in anaerobic respiration, repressed in aerobic respiration) (EC 1.3.5.1, 1.3.99.1), encoded by (1866 and 1865) or 1868 or 1867.

Biosynthesis of unsaturated fatty acids
- H2O + strcoa => CoA + H+ + ocdca in the cytosol. Stearoyl-CoA hydrolase (EC 3.1.2.2), encoded by 1938.

ophiobolin F biosynthesis
- Isopentenyldiphosphate + Geranylgeranyl diphosphate => PPi + H+ + pendp in the cytosol. geranylgeranyl-diphosphate:isopentenyl-diphosphate transtransferase (EC 2.5.1.81), encoded by 559.

enterobacterial common antigen biosynthesis
- UDP-N-acetylglucosamine + Undecaprenylphosphate <=> UMP + Undecaprenyl diphospho N-acetyl-glucosamine in the cytosol. UDP-N-acetyl-D-glucosamine:undecaprenyl-phosphate N-acetyl-D-glucosamine phosphotransferase (EC 2.7.8.33), encoded by 953.

phenylmercury acetate degradation
- NADP + Hg <=> NADPH + H+ + Hg2+ in the cytosol. Hg:NADP+ oxidoreductase (EC 1.16.1.1), encoded by 1976.

long-chain fatty acid activation
- ATP + CoA + ocdca => PPi + AMP + H+ + strcoa in the cytosol. acyl-coenzyme A ligase (EC 6.2.1.3), encoded by 2502 or 3251 or 2279 or 2454 or 744 or 2455 or 781.
- ATP + CoA + Myristic acid => PPi + AMP + H+ + Myristoyl-CoA in the cytosol. acyl-coenzyme A ligase (EC 6.2.1.3), encoded by 2502 or 3251 or 2279 or 2454 or 744 or 2455 or 781.

L-valine degradation I
- FADH2 + Methacrylyl-CoA => FAD + H+ + Isobutyryl-CoA in the cytosol. isobutyryl-CoA dehydrogenase (EC 1.3.8.-), encoded by 1899.

Styrene degradation
- H2O + Acrylamide => NH3 + Acrylate in the cytosol. AMID5 (EC 3.5.1.4), encoded by 3639.

superpathway of histidine, purine, and pyrimidine biosynthesis
- S-Dihydroorotate + Ubiquinone-8 => Orotate + Ubiquinol-8 in the cytosol. (S)-dihydroorotate:quinone oxidoreductase (EC 1.3.3.1, 1.3.5.2), encoded by 1954.

9-decynoate biosynthesis
- ATP + Decanoate + ACP => PPi + AMP + H+ + Decanoyl-ACP in the cytosol. acyl-[acyl-carrier-protein] synthetase  (n-C10:0) (EC 6.2.1.20), encoded by 1665.

sedoheptulose bisphosphate bypass
- ATP + Sedoheptulose7-phosphate => ADP + H+ + Sedoheptulose 1,7-bisphosphate in the cytosol. ATP:Sedoheptulose 7-phosphate 1-phosphotransferase (EC 2.7.1.11), encoded by 1912.

pentose phosphate pathway (oxidative branch) I
- NADP + D-glucose-6-phosphate <=> NADPH + H+ + 6-phospho-D-glucono-1-5-lactone in the cytosol. D-glucose-6-phosphate:NADP+ 1-oxidoreductase (EC 1.1.1.363, 1.1.1.49), encoded by 2324.

beta-alanine biosynthesis II
- ATP + CoA + Propionate => PPi + AMP + H+ + Propionyl-CoA in the cytosol. Propanoate:CoA ligase (AMP-forming) (EC 6.2.1.1, 6.2.1.17), encoded by 1410.

superpathway of fucose and rhamnose degradation
- alpha-L-Rhamnose <=> beta-L-Rhamnose in the cytosol. RXN0-5306 (EC 5.1.3.-, 5.1.3.32), encoded by 3202.

thiamine diphosphate biosynthesis I (E. coli)
- 2 H+ + 4-Amino-2-methyl-5-diphosphomethylpyrimidine + (2R,5Z)-4-methyl-5-[2-(phosphonatooxy)ethylidene]-2,5-dihydro-1,3-thiazole-2-carboxylate => CO2 + PPi + Thiamine phosphate in the cytosol. thiamin phosphate synthase (EC 2.5.1.3), encoded by 91.

thiazole biosynthesis II (aerobic bacteria)
- PPi + Adenylated-ThiS-Proteins => ATP + C-terminal Gly-Gly residue in the cytosol. ATP:[ThiS] adenylyltransferase (EC 2.7.7.73, 2.7.7.M15), encoded by 90.
- 2 H2O + H+ + (2R,5Z)-4-methyl-5-[2-(phosphonatooxy)ethylidene]-2,5-dihydro-1,3-thiazole-2-carboxylate + C-terminal Gly-Gly residue => 1-deoxy-D-xylulose5-phosphate + Iminoglycine + C-terminal Gly-NH-CH(2)-C(O)SH residue in the cytosol. thiazole synthase (EC 2.8.1.10), encoded by 88.

bis(guanylyl molybdenum cofactor) biosynthesis
- H+ + Molybdopterin + Mo-molybdopterin <=> H2O + bis(molybdenum cofactor) in the cytosol. rxn41683_c0, encoded by 1642.
- 2 GTP + bis(molybdenum cofactor) <=> 2 PPi + bis(guanylyl molybdopterin) cofactor in the cytosol. rxn44539_c0 (EC 2.7.7.77), encoded by 1642.

cytidylyl molybdenum cofactor biosynthesis
- CTP + Mo-molybdopterin <=> PPi + MCD in the cytosol. molybdenum cofactor cytidylyltransferase (EC 2.7.7.76), encoded by 2149.

prenylated FMNH2 biosynthesis
- FMNH2 + DMAP <=> Phosphate + 3,3,4,5-tetramethyl-7-[(2S,3S,4R)-2,3,4-trihydroxy-5-(phosphonatooxy)pentyl]-2,3-dihydro-1H,7H-naphtho[1,8-fg]pteridine-9,11(8H,10H)-dione in the cytosol. rxn46694_c0 (EC 2.5.1.129), encoded by 160.

biotin biosynthesis II
- L-Lysine + 8-Amino-7-oxononanoate <=> 7-8-Diaminononanoate + Allysine in the cytosol. L-lysine:8-amino-7-oxononanoate aminotransferase (EC 2.6.1.105), encoded by 1334.

thiazole biosynthesis I (facultative anaerobic bacteria)
- NADPH + S-Adenosyl-L-methionine + L-Tyrosine <=> NADP + L-Methionine + p-Cresol + 5'-Deoxyadenosine + Iminoglycine in the cytosol. rxn42709_c0 (EC 4.1.99.19), encoded by 87.

guanylyl molybdenum cofactor biosynthesis
- GTP + Mo-molybdopterin <=> PPi + MGD in the cytosol. MobA (EC 2.7.7.77), encoded by 1642.

pyruvate fermentation to acetate and lactate I
- NAD + CoA + Pyruvate => NADH + CO2 + Acetyl-CoA in the cytosol. pyruvate:NAD+ 2-oxidoreductase (CoA-acetylating) (EC 1.2.1.-, 1.2.1.M10, 1.2.4.1), encoded by 2898 or 2899 or 2900.

methylerythritol phosphate pathway I
- H2O + 1-Hydroxy-2-methyl-2-butenyl 4-diphosphate + Oxidized-flavodoxins <=> 2 H+ + 2-C-methyl-D-erythritol2-4-cyclodiphosphate + Reduced-flavodoxins in the cytosol. rxn43581_c0 (EC 1.17.7.3), encoded by 2690.

lipoate biosynthesis and incorporation III (Bacillus)
- Octanoyl-ACP + Gcv-H <=> H+ + ACP + N(6)-octanoyl-L-lysine residue in the cytosol. octanoyl:GcvH transferase (EC 2.3.1.181), encoded by 1769.

glycogen degradation I
- Phosphate + Maltotetraose => Glucose-1-phosphate + Amylotriose in the cytosol. maltodextrin phosphorylase (EC 2.4.1.1), encoded by 1473.

L-lysine degradation VII
- H2O2 + 2-Oxo-6-aminocaproate => H2O + CO2 + 5-Aminopentanoate in the cytosol. RXN-8243, no gene assigned.

Tropane, piperidine and pyridine alkaloid biosynthesis
- H2O + NAD + L-Lysine <=> NADH + NH3 + H+ + Allysine in the cytosol. L-Lysine:NAD+ 6-oxidoreductase (deaminating) (EC 1.4.1.18), no gene assigned.

L-histidine degradation II
- H2O + N-Formimino-L-glutamate <=> NH3 + N-formyl-L-glutamate in the cytosol. N-formimidoyl-L-glutamate iminohydrolase (EC 3.5.3.13), no gene assigned.
- H2O + N-formyl-L-glutamate <=> L-Glutamate + Formate in the cytosol. beta-citryl-L-glutamate hydrolase (EC 3.5.1.68), no gene assigned.

Toluene degradation
- H2O + NAD + Benzaldehyde <=> NADH + 2 H+ + Benzoate in the cytosol. Benzaldehyde:NAD+ oxidoreductase (EC 1.2.1.28, 1.2.1.29), no gene assigned.

pyrimidine deoxyribonucleosides degradation
- Phosphate + Thymidine <=> Thymine + deoxyribose 1-phosphate in the cytosol. thymidine-orthophosphate deoxyribosyltransferase (EC 2.4.2.4), no gene assigned.

catechol degradation to beta-ketoadipate
- Muconolactone <=> 3-oxoadipate-enol-lactone in the cytosol. 5-oxo-2,5-dihydrofuran-2-acetate delta3-delat2-isomerase (EC 5.3.3.4), no gene assigned.
- Muconolactone <=> H+ + cis,cis-Muconate in the cytosol. 2,5-Dihydro-5-oxofuran-2-acetate lyase (decyclizing) (EC 5.5.1.1), no gene assigned.

superpathway of L-arginine, putrescine, and 4-aminobutanoate degradation
- H2O + O2 + gamma-glutamyl-putrescine <=> NH3 + H2O2 + gamma-glutamyl-gamma-butyraldehyde in the cytosol. gamma glutamyl putrescine oxidase, no gene assigned.

alginate degradation
- NADP + 2-keto-3-deoxygluconate <=> NADPH + H+ + (4S,5S)-4,5-Dihydroxy-2,6-dioxohexanoate in the cytosol. 2-Dehydro-3-deoxy-D-gluconate:NADP+ 6-oxidoreductase (EC 1.1.1.126), no gene assigned.

pyruvate fermentation to propanoate I
- Succinate + Propionyl-CoA <=> Succinyl-CoA + Propionate in the cytosol. Propanoyl-CoA: succinate CoA-transferase (EC 2.8.3.-), no gene assigned.

superpathway of pentose and pentitol degradation
- H2O + D-Xylono-1,4-lactone <=> H+ + (2R,3S,4R)-2,3,4,5-tetrahydroxypentanoate in the cytosol. xylono-1,4-lactonase (EC 3.1.1.68), no gene assigned.

mixed acid fermentation
- Phosphate + Oxaloacetate => Phosphoenolpyruvate + H2CO3 in the cytosol. phosphate:oxaloacetate carboxy-lyase (phosphorylating) (EC 4.1.1.31), no gene assigned.